One subsystem of 553190.4 (emmamglass/PATHGENN), a genome-scale metabolic model of Gardnerella vaginalis 409-05: 3 reactions and 3 genes.
The model file names no subsystems; reactions are grouped by the subsystem or pathway that their identifiers have in BiGG, VMH, KEGG or MetaCyc, so a group may be only a fragment of its pathway.
Identifiers like gva:HMPREF0424_1311 are KEGG genes, often of other species, which seem to stand in for this genome's matching genes.

1. Valine--Pyruvate Aminotransferase, EC 2.6.1.66
   L-Valine + Pyruvate <=> 3-Methyl-2-oxobutanoate + L-Alanine  (cytosol)
   Genes: gva:HMPREF0424_1311 or gva:HMPREF0424_0819

2. Acetolactate Synthase, EC 2.2.1.6
   Pyruvate + H+ + 2-Oxobutyrate <=> CO2 + 2-Aceto-2-hydroxybutanoate  (cytosol)
   Genes: gva:HMPREF0424_1043

3. (S)-2-acetolactate pyruvate-lyase (carboxylating), EC 2.2.1.6, 4.1.3.18
   2 Pyruvate + H+ => CO2 + (2S)-2-hydroxy-2-methyl-3-oxobutanoate  (cytosol)
   Genes: gva:HMPREF0424_1043

Genes: gva:HMPREF0424_1311, gva:HMPREF0424_0819, gva:HMPREF0424_1043

Subsystem: Valine, leucine and isoleucine biosynthesis